starch degradation I in an organism or community that the file does not name
Subsystem of C_acetobutylicum (DriesClose/Validation-PaRMMoSaHN), a genome-scale metabolic model of an organism or community that the file does not name. It holds 13 reactions and 7 genes.

1. sucrose glucohydrolase, EC 3.2.1.26, 3.2.1.48
   H2O + Sucrose → D-Glucose + D-Fructose  (cytosol)
   Genes: BCPNCO_02360 or BCPNCO_05730 or BCPNCO_09155 or BCPNCO_09160 or BCPNCO_11540 or BCPNCO_14795

2. Maltodextrin glucosidase (maltotriose), EC 3.2.1.20
   H2O + Amylotriose → Maltose + D-Glucose  (cytosol)
   Genes: BCPNCO_05730 or BCPNCO_11540 or BCPNCO_14795

3. maltose glucohydrolase, EC 3.2.1.20
   H2O + Maltose → 2 D-Glucose  (cytosol)
   Genes: BCPNCO_05730 or BCPNCO_11540 or BCPNCO_14795

4. Maltodextrin glucosidase (dextrin), EC 3.2.1.20
   5 H2O + Dextrin → 6 D-Glucose  (cytosol)
   Genes: BCPNCO_05730 or BCPNCO_11540 or BCPNCO_14795

5. maltose glucohydrolase, EC 3.2.1.20
   H2O + alpha-Maltose → 2 ALPHA-D-GLUCOSE  (cytosol)
   Genes: BCPNCO_05730 or BCPNCO_11540 or BCPNCO_14795

6. maltose glucohydrolase, EC 3.2.1.20
   H2O + beta-Maltose → 2 ALPHA-D-GLUCOSE  (cytosol)
   Genes: BCPNCO_05730 or BCPNCO_11540 or BCPNCO_14795

7. sucrose glucohydrolase, EC 3.2.1.20
   H2O + Sucrose → beta-D-Glucose + D-Fructose  (cytosol)
   Genes: BCPNCO_05730 or BCPNCO_11540 or BCPNCO_14795

8. sucrose glucohydrolase, EC 3.2.1.20
   H2O + Sucrose → D-Fructose + ALPHA-D-GLUCOSE  (cytosol)
   Genes: BCPNCO_05730 or BCPNCO_11540 or BCPNCO_14795

9. maltodextrin glucosidase, EC 3.2.1.20
   3 H2O + Maltodextrin → 4 D-Glucose  (cytosol)
   Genes: BCPNCO_05730 or BCPNCO_11540 or BCPNCO_14795

10. alpha or beta glcosidase (acting on maltotridecaose), EC 3.2.1.1
   Maltotridecaose-e0 + 6 H2O → D-Glucose + 6 Maltose  (extracellular space)
   Genes: BCPNCO_19965

11. alpha or beta glcosidase (acting on maltooctaose), EC 3.2.1.1
   3 H2O + Maltooctaose-e0 → 4 Maltose  (extracellular space)
   Genes: BCPNCO_19965

12. alpha or beta glcosidase (acting on maltohexose), EC 3.2.1.1
   2 H2O + Maltohexaose-e0 → 3 Maltose  (extracellular space)
   Genes: BCPNCO_19965

13. alpha or beta glcosidase (acting on maltoundecaose), EC 3.2.1.1
   5 H2O + Maltoundecaose-e0 → D-Glucose + 5 Maltose  (extracellular space)
   Genes: BCPNCO_19965